SRR9220769.asm1 (Gibbons-Lab/2021_microbiome_course_data), a genome-scale metabolic model of an organism or community that the file does not name: subsystems with one or two reactions
The model file names no subsystems; reactions are grouped by the subsystem or pathway that their identifiers have in BiGG, VMH, KEGG or MetaCyc, so a group may be only a fragment of its pathway.

1 2 Propanediol Catabolism
- (R)-Propane-1,2-diol -> H2O + Propanal in the cytosol. R Propane 1 2 diol dehydratase, no gene assigned.

Central Metabolism
- 3-Hydroxypropanal + H+ + NADH <-> 1,3-Propanediol + NAD+ in the cytosol. 1,3-propanediol dehydrogenase (EC 1.1.1.202), encoded by k141_9_55.
- FAD + Glycerol 3-phosphate <-> Dihydroxyacetone phosphate + FADH2 in the cytosol. Glycerol-3-phosphate dehydrogenase (FAD) (EC 1.1.5.3, 1.1.99.5), encoded by k141_17_55.

Benzoate degradation
- CoA + 3-Oxoadipyl-CoA -> Acetyl-CoA + Succinyl-CoA in the cytosol. 3-oxoadipyl-CoA thiolase (EC 2.3.1.16, 2.3.1.174), encoded by k141_39_46.

Urea cycle and metabolism of amino groups
- 4-Aminobutanal + H2O + NADP+ <-> 4-Aminobutanoate + 2 H+ + NADPH in the cytosol. 4-Aminobutyraldehyde:NAD+ oxidoreductase (EC 1.2.1.3), no gene assigned.

Alternate Carbon and Nitrogen source, Hydroxy proline metabolism
- Trans 4 Hydroxy L proline <-> Cis 4 Hydroxy D proline in the cytosol. 4 hydroxyproline epimerase, encoded by k141_12_167.

PHB byosynthesis
- Acetoacetyl-CoA + H+ + NADPH <-> (R)-3-Hydroxybutyryl-CoA + NADP+ in the cytosol. Acetoacetyl CoA reductase (EC 1.1.1.36), encoded by k141_12_228.

Aminosugars metabolism
- N-Acetyl-D-glucosamine 6-phosphate <-> N-Acetyl-D-glucosamine 1-phosphate in the cytosol. Phosphoacetylglucosamine mutase (EC 5.4.2.3), encoded by k141_23_6.

Selenoamino acid metabolism
- O-Acetyl-L-serine + Selenide -> Acetate + Selenocysteine in the cytosol. O3-Acetyl-L-serine acetate-lyase (adding hydrogen sulfide), cytosol (EC 2.5.1.47), encoded by k141_12_47.
- NADPH + Selenocysteine -> L-Alanine + NADP+ + Selenide in the cytosol. Selenocysteine lyase (nadph), encoded by k141_12_161 or k141_23_208.

Alternate Carbon, Butanediol Metabolism
- R Acetoin + CoA + NAD+ -> Acetaldehyde + Acetyl-CoA + H+ + NADH in the cytosol. Acetoin dehydrogenase, encoded by k141_48_48 or (k141_35_23 and k141_48_48).

Pyruvate Met
- Acetyl phosphate + H2O -> Acetate + H+ + Phosphate in the cytosol. Acylphosphatase (2) (EC 3.6.1.7), encoded by k141_0_158.

Vitamins & Cofactor Biosynthesis
- Adenosyl cobinamide + H2O <-> Adenosyl-cobyric acid + 1-Aminopropan-2-ol in the cytosol. MNXR85327 (EC 3.5.1.90), encoded by k141_37_20.

Coenzymes and prosthetic groups
- 5-amino-1-(5-phospho-D-ribosyl)imidazole + H2O -> 4-Amino-5-hydroxymethyl-2-methylpyrimidine + Glycolaldehyde + 0.5 O2 + Phosphate in the cytosol. 4 amino 5 hydroxymethyl 2 methylpyrimidine synthetase, encoded by k141_26_126.
- Dethiobiotin + 2 Sulfur -> Biotin + Hydrogen sulfide in the cytosol. Biotin synthase (EC 2.8.1.6), encoded by k141_50_1.

IMP Biosynthesis
- 5-amino-1-(5-phospho-D-ribosyl)imidazole + CO2 <-> 5-amino-1-(5-phospho-D-ribosyl)imidazole-4-carboxylate + H+ in the cytosol. Phosphoribosylaminoimidazole carboxylase (EC 4.1.1.21), encoded by k141_48_30 or k141_48_31 or (k141_48_30 and k141_48_31).

Arabinogalactan biosynthesis
- D Arabinose + H+ + NADPH -> Arabl D c + NADP+ in the cytosol. ALDR, no gene assigned.
- Arabl D c + NAD+ -> H+ + NADH + D-Xylulose in the cytosol. AL4D, no gene assigned.

Stickland Reaction
- (S)-3-Methyl-2-oxopentanoate + L-Glutamate <-> 2-Oxoglutarate + L-Isoleucine in the cytosol. Branched-chain-amino-acid transaminase, encoded by k141_12_27.
- 2-Oxoglutarate + D-Alanine <-> D-Glutamate + Pyruvate in the cytosol. D-alanine transaminase (EC 2.6.1.21), encoded by k141_23_161.

Ubiquinone Biosynthesis
- 2-Demethylmenaquinone 8 + S-Adenosyl-L-methionine + H+ -> S-Adenosyl-L-homocysteine + Menaquinol 8 in the cytosol. S-adenosylmethione:2-demthylmenaquinone methyltransferase (menaquinone 8), no gene assigned.

Cofactor and Prosthetic Group Biosynthesis, Pantothenate and CoA Biosynthesis
- ATP + H+ + Pantetheine 4'-phosphate -> Dephospho-CoA + Diphosphate in the cytosol. ATP:pantetheine-4'-phosphate adenylyltransferase (EC 2.7.7.3), encoded by k141_20_18.

Sulfur metabolism
- Adenosine 5'-phosphosulfate + Reduced thioredoxin -> AMP + 2 H+ + Sulfite + Oxidized thioredoxin in the cytosol. Adenosine 5'-phosphosulfate reductase; (EC 1.8.4.10), encoded by k141_3_77.

Pentose and glucuronate interconversions
- L-Arabinose + H+ + NADPH -> L Arabinitol + NADP+ in the cytosol. Arabinose reductase (EC 1.1.1.2, 1.1.1.21), encoded by k141_39_51 or k141_6_122.

ARG transport
- L-Arginine [extracellular space] + Ornithine [cytosol] <-> L-Arginine [cytosol] + Ornithine [extracellular space]. Arginine/ornithine antiporter, encoded by k141_23_298.

Alternate Carbon and Nitrogen source, Ectoine Metabolism
- L-Aspartate 4-semialdehyde + H2O + NADP+ -> L-Aspartate + 2 H+ + NADPH in the cytosol. L aspartate semialdehyde dehydrogenase  NADP, encoded by k141_17_42.

ROS Detoxification
- 2 Hydrogen peroxide -> 2 H2O + O2 in the cytosol. Catalase (EC 1.11.1.21, 1.11.1.6), encoded by k141_50_18.
- 2 H+ + 2 Superoxide anion -> Hydrogen peroxide + O2 in the cytosol. Superoxide dismutase (EC 1.15.1.1), encoded by k141_44_4.

Other Amino Acid Metabolism
- Choline + NAD+ -> Betaine aldehyde + H+ + NADH in the cytosol. Choline dehydrogenase (EC 1.1.1.1), encoded by k141_9_55.

Pyrimidine Biosynthesis
- NADH + Orotate + H+ -> (S)-Dihydroorotate + NAD+ in the cytosol. Dihydoorotic acid dehydrogenase (EC 1.3.1.14), encoded by k141_12_90.

Phenylacetyl-CoA pathway
- 1,2-Dihydroxy-1,2-dihydrophenylacetyl-CoA + CoA + 2 H2O -> (3S)-3-Hydroxyadipyl-CoA + Acetyl-CoA + Hydrogen + H+ in the cytosol. 1,2-Dihydroxy-1,2-dihydrophenylacetyl-CoA Hydratase/Isomerase/Ketothiolase complex, no gene assigned.

Methionine Salvage
- 2,3-diketo-5-methylthio-1-phosphopentane + H2O -> 1,2-Dihydroxy-5-(methylthio)pent-1-en-3-one + Phosphate in the cytosol. Enolase-phosphatase E1 (EC 3.1.3.77), no gene assigned.

Fatty Acid Degradation
- ATP + CoA + Tetradecanoate (n-C14:0) -> AMP + Diphosphate + Tetradecanoyl-CoA (n-C14:0CoA) in the cytosol. Fatty acid  CoA ligase  tetradecanoate, encoded by k141_12_186 or k141_12_187 or k141_44_115.

Methane metabolism
- Formate + NAD+ -> CO2 + NADH in the cytosol. Formate dehydrogenase (EC 1.2.1.2), encoded by k141_26_27 or k141_39_13.

Phosphate and sulfur
- Flavin mononucleotide reduced C17H21N4O9P + O2 + Taurine -> Aminoacetaldehyde C2H5NO + FMN C17H19N4O9P + H2O + H+ + Sulfite in the cytosol. FMN dependent monooxygenase  taurine, no gene assigned.

Cholesterol metabolism
- Farnesyl diphosphate + Isopentenyl diphosphate -> Geranylgeranyl diphosphate + Diphosphate in the cytosol. Farnesyltranstransferase (EC 2.5.1.29), encoded by k141_26_121 or k141_44_84 or k141_6_117.
- Acetoacetyl-CoA + Acetyl-CoA + H2O -> CoA + H+ + Hydroxymethylglutaryl CoA in the cytosol. Hydroxymethylglutaryl CoA synthase (EC 2.3.3.10), encoded by k141_39_45.

Terpenoid backbone biosynthesis
- Geranylgeranyl diphosphate + Isopentenyl diphosphate -> All trans Pentaprenyl diphosphate + Diphosphate in the cytosol. Geranylgeranyltranstransferase (EC 2.5.1.81), encoded by k141_26_121 or k141_44_84.
- Isopentenyl diphosphate + All trans Pentaprenyl diphosphate -> All trans Hexaprenyl diphosphate + Diphosphate in the cytosol. Trans pentaprenyltranstransferase (EC 2.5.1.-), encoded by k141_26_121.

Glucan Metabolism
- Beta-1,3/1,4-glucan (Barley, n=4, Glc beta1->3,4 Glc) + 3 H2O -> 4 D-Glucose in the cytosol. Glucan hydrolysis by beta-1,4- and beta-1,3 glucosidase, encoded by k141_6_152.
- Beta-1,3/1,4-glucan (Barley, n=6, Glc beta1->3,4 Glc) + 5 H2O -> 6 D-Glucose in the cytosol. Glucan hydrolysis by beta-1,4- and beta-1,3 glucosidase, encoded by k141_6_152.

Putative Transporters
- 4-Aminobutanoate [cytosol] + L-Glutamate [extracellular space] <-> 4-Aminobutanoate [extracellular space] + L-Glutamate [cytosol]. 4-aminobutyrate/glutamate antiport, encoded by k141_23_287.

Glutathione metabolism
- 2 Reduced glutathione + Hydrogen peroxide -> Oxidized glutathione + 2 H2O in the extracellular space. Glutathione peroxidase (EC 1.11.1.9), encoded by k141_35_1.
- 2 Reduced glutathione + Hydrogen peroxide -> Oxidized glutathione + 2 H2O in the cytosol. Glutathione peridoxase (EC 1.11.1.9), encoded by k141_35_1.

Teichoic acid biosynthesis
- All trans Hexaprenyl diphosphate + Isopentenyl diphosphate -> All-trans-Heptaprenyl diphosphate + Diphosphate in the cytosol. Trans-hexaprenyltranstransferase (EC 2.5.1.-), encoded by k141_26_121.

Sulfite metabolism
- Mercaptopyruvate + Sulfite -> Pyruvate + Thiosulfate in the cytosol. 3-Mercaptopyruvate:Cyanide Sulfurtransferase, no gene assigned.

Lipids
- Acetyl-CoA + 17 H+ + 6 Malonyl CoA + 12 NADPH -> 6 CO2 + 7 CoA + 5 H2O + 12 NADP+ + Tetradecanoate (n-C14:0) in the cytosol. B-ketoacyl synthetase (n-C14:0) (EC 2.3.1.41), encoded by (k141_12_28 and k141_7_31 and k141_7_33 and k141_7_34 and k141_7_35) or (k141_12_38 and k141_7_31 and k141_7_33 and k141_7_34 and k141_7_35 and k141_7_37).

Fatty acid elongation
- Acetyl-CoA + 20 H+ + 7 Malonyl CoA + 14 NADPH -> 7 CO2 + 8 CoA + 6 H2O + Hexadecanoate (n-C16:0) + 14 NADP+ in the cytosol. B-ketoacyl synthetase (palmitate, n-C16:0) (EC 2.3.1.41, 2.3.1.85), encoded by (k141_7_31 and k141_7_35) or (k141_12_28 and k141_7_33 and k141_7_34 and k141_7_35) or (k141_12_38 and k141_7_31 and k141_7_33 and k141_7_34 and k141_7_35 and k141_7_37).

L-alpha-aminoadipic acid (L-AAA) biosynthesis
- 2-Oxoglutarate + L-Lysine <-> L 2 Aminoadipate 6 semialdehyde + L-Glutamate in the cytosol. R00457, no gene assigned.

Laminarine Metabolism
- H2O + Laminaribiose -> 2 D-Glucose in the cytosol. Laminaribiase, encoded by k141_6_152.

Membrane Metabolism
- ATP + (R)-3-Hydroxybutanoate + 2 L-Lysine + 2 NADP+ + 3.5 O2 + Octanoyl-CoA (n-C8:0CoA) + Salicylate + L-Serine -> ADP + Carboxymycobactin T (R=8 carbon, final carbon is carboxyl group) + CO2 + CoA + 5 H2O + 2 H+ + 2 NADPH + Phosphate in the cytosol. MCBTS3, encoded by k141_44_115.

Cofactor and Prosthetic Group Biosynthesis, Terpenoid backbone biosynthesis
- 2-C-methyl-D-erythritol 4-phosphate + CTP + H+ -> 4-(cytidine 5'-diphospho)-2-C-methyl-D-erythritol + Diphosphate in the cytosol. 2-C-methyl-D-erythritol 4-phosphate cytidylyltransferase, encoded by k141_44_23.

Inositol phosphate metabolism
- D-Glucose 6-phosphate -> 1D-myo-Inositol 1-phosphate in the cytosol. Myo Inositol 1 phosphate synthase (EC 5.5.1.4), encoded by k141_0_25.

Nicotinate and nicotinamide metabolism
- H+ + Nicotinate + 5-Phospho-alpha-D-ribose 1-diphosphate <-> Nicotinate D-ribonucleotide + Diphosphate in the cytosol. NAPRTase (rev) (EC 2.4.2.11), encoded by k141_23_146.
- L-Aspartate + NAD+ -> 2 H+ + Iminoaspartate + NADH in the cytosol. L-aspartate oxidase (EC 1.4.1.21), no gene assigned.

Channel-type facilitator
- Nitrite [cytosol] <-> Nitrite [extracellular space]. Nitrite transport, extracellular, encoded by k141_23_248.
- Zinc [extracellular space] -> Zinc [cytosol]. Cation Diffusion Facilitator (Cdf) Tcdb:2.A.4.2.3, encoded by k141_12_70 or k141_17_43 or k141_44_79 or k141_47_22.

Other
- H+ + Ammonia <-> Ammonium in the cytosol. Ammomnium proton dissociation, spontaneous (no gene).

Biomass and maintenance functions
- ATP + H2O -> ADP + H+ + Phosphate in the cytosol. Nucleoside-triphosphatase (ATP) (EC 3.6.1.15, 3.6.1.3, 3.6.1.5, 3.6.1.8, 3.6.3.1, 3.6.3.10, 3.6.3.11, 3.6.3.12, 3.6.3.14, 3.6.3.15, 3.6.3.16, 3.6.3.17, 3.6.3.18, 3.6.3.19, 3.6.3.2, 3.6.3.20, 3.6.3.21, 3.6.3.22, 3.6.3.23, 3.6.3.24, 3.6.3.25, 3.6.3.26, 3.6.3.27, 3.6.3.28, 3.6.3.29, 3.6.3.3, 3.6.3.30, 3.6.3.31, 3.6.3.32, 3.6.3.33, 3.6.3.34, 3.6.3.35, 3.6.3.36, 3.6.3.37, 3.6.3.38, 3.6.3.39, 3.6.3.4, 3.6.3.40, 3.6.3.41, 3.6.3.42, 3.6.3.43, 3.6.3.44, 3.6.3.46, 3.6.3.47, 3.6.3.48, 3.6.3.49, 3.6.3.5, 3.6.3.50, 3.6.3.51, 3.6.3.52, 3.6.3.53, 3.6.3.54, 3.6.3.6, 3.6.3.7, 3.6.3.8, 3.6.3.9, 3.6.4.1, 3.6.4.10, 3.6.4.11, 3.6.4.12, 3.6.4.13, 3.6.4.2, 3.6.4.3, 3.6.4.4, 3.6.4.5, 3.6.4.6, 3.6.4.7, 3.6.4.8, 3.6.4.9), encoded by k141_26_23 or k141_6_167.
- ATP + H2O -> ADP + H+ + Phosphate in the cytosol. ATP maintenance requirement (EC 3.6.1.15, 3.6.1.3, 3.6.1.5), no gene assigned.

ORN transport
- ATP [cytosol] + H2O [cytosol] + Ornithine [extracellular space] -> ADP [cytosol] + H+ [cytosol] + Ornithine [cytosol] + Phosphate [cytosol]. Ornithine transport via ABC system (EC 3.6.3.21), encoded by k141_37_30.

TCA cycle
- ATP + Bicarbonate + Pyruvate -> ADP + H+ + Oxaloacetate + Phosphate in the cytosol. Pyruvate carboxylase (EC 6.4.1.1), encoded by k141_20_13 or k141_7_38.
- Dihydrolipoamide + NAD+ -> H+ + Lipoamide + NADH in the cytosol. Pyruvate dehydrogenase (dihydrolipoamide dehydrogenase) reversible (EC 1.8.1.4), encoded by k141_12_49 or k141_37_106 or k141_48_50.

Gluconeogenesis
- H+ + Lipoamide + Pyruvate -> S-Acetyldihydrolipoamide + CO2 in the cytosol. Pyruvate dehydrogenase (lipoamide) (EC 1.2.4.1), encoded by k141_48_49 or (k141_48_49 and k141_48_50).
- S-Acetyldihydrolipoamide + CoA <-> Acetyl-CoA + Dihydrolipoamide in the cytosol. Pyruvate dehydrogenase (dihydrolipoamide) reversible (EC 2.3.1.12, 2.3.1.168), encoded by k141_48_49.

Transport, solvent extrusion
- ATP [cytosol] + H2O [cytosol] + Phenylethyl alcohol [cytosol] -> ADP [cytosol] + H+ [cytosol] + Phenylethyl alcohol [extracellular space] + Phosphate [cytosol]. Phenylethanol extrusiont via ABC system, encoded by k141_26_88.

Aromatic Compounds Degradation, Phenylacetyl CoA Catabolom
- H2O + Phenethylamine + Pyrroloquinoline-quinone -> Ammonium + Phenylacetaldehyde + Reduced pyrroloquinoline-quinone in the periplasm. Phenethylamine pqq  oxidoreductase  deaminating, no gene assigned.
- H+ + Phenylpyruvate -> CO2 + Phenylacetaldehyde in the cytosol. Phenylpyruvate decarboxylase (EC 4.1.1.-, 4.1.1.43), encoded by k141_9_106.

Phenylalanine metabolism
- Hydrogen + O2 + Phenylacetyl-CoA -> 1,2-Dihydroxy-1,2-dihydrophenylacetyl-CoA in the cytosol. Phenylacetyl-CoA oxygenase/reductase, no gene assigned.

Pantothenate and CoA biosynthesis
- H+ + N-Pantothenoylcysteine <-> CO2 + Pantetheine in the cytosol. PNCDC_1, no gene assigned.

CoA Biosynthesis
- D-4'-Phosphopantothenate + ATP + L-Cysteine -> N-((R)-4-Phosphopantothenoyl)-L-cysteine + AMP + H+ + Diphosphate in the cytosol. 4'-Phosphopantothenate:L-cysteine ligase (EC 6.3.2.5), encoded by k141_23_329.

Translation
- Alpha-D-Ribose 5-phosphate + Uracil -> H2O + Pseudouridine 5 phosphate in the cytosol. Pseudouridylate synthase, encoded by k141_12_82 or k141_17_4.

Raffinose Metabolism
- H2O + Raffinose -> D-Fructose + Melibiose in the cytosol. Raffinose hydrolyzing enzyme (EC 3.2.1.26), encoded by k141_39_84.

Alternate Carbon source
- H2O + Raffinose -> D-Fructose + Melibiose in the periplasm. Raffinose hydrolase (EC 3.2.1.26), encoded by k141_39_84.

Oxidoreduction of electron transfer metabolites
- H+ + NADPH + Succinyl-CoA <-> CoA + NADP+ + Succinic semialdehyde in the cytosol. Succinyl-coA reductase (NADPH) (EC 1.2.1.76), encoded by k141_17_42 or k141_9_55.

MAL transport
- L-Malate [cytosol] + Succinate [extracellular space] <-> L-Malate [extracellular space] + Succinate [cytosol]. SUCMALt, no gene assigned.

Tryptophan metabolism
- 2-Oxoglutarate + L-Tryptophan <-> L-Glutamate + Indolepyruvate in the cytosol. Tryptophan transaminase (EC 2.6.1.27), encoded by k141_0_146 or k141_35_20 or k141_37_108.

Aminosugar metabolism
- H2O + UDP-N-acetyl-D-glucosamine <-> N-Acetyl-D-mannosamine + H+ + UDP in the cytosol. UDP-N-acetyl-D-glucosamine 2-epimerase (Hydrolysis) (EC 3.2.1.183, 5.1.3.14, 5.1.3.7), encoded by k141_3_140 or k141_44_16 or k141_7_19.
- UDP-N-acetyl-D-glucosamine <-> UDP-N-acetyl-D-galactosamine in the cytosol. UDP-N-acetylglucosamine 4-epimerase (EC 5.1.3.2, 5.1.3.7), encoded by k141_44_16 or k141_6_91.

Amino sugar and nucleotide sugar metabolism
- H+ + NADH + UDP-N-acetyl-3-O-(1-carboxyvinyl)-D-glucosamine -> NAD+ + UDP-N-acetylmuramate in the cytosol. UAGHD, encoded by k141_23_320.